Pathway: Biosynthesis of cofactors - Corynebacterium kutscheri
KEGG pathway cku01240
Organism: Corynebacterium kutscheri (Prokaryotes > Bacteria > Actinomycetota > Corynebacterium)
Projected from a reference pathway through KEGG orthologs, so not all of it need apply to this organism.
Class: Pathway map

## Cobalamin biosynthesis, cobyrinate a,c-diamide => cobalamin (module M00122, complete in this genome)
Step 1: Cob(II)yrinate a,c diamide => Adenosyl cobyrinate a,c diamide. 2 ATP + 2 Cob(II)yrinate a,c diamide + [Reduced NADPH---hemoprotein reductase] <=> 2 Triphosphate + 2 Adenosyl cobyrinate a,c diamide + [Oxidized NADPH---hemoprotein reductase] (R12184, EC 2.5.1.17). Catalysed by cob(I)alamin adenosyltransferase: UL82_02950; cob(I)alamin adenosyltransferase: cobO (UL82_06435).
Step 2: Adenosyl cobyrinate a,c diamide => Adenosyl cobyrinate hexaamide. Adenosyl cobyrinate a,c diamide + 4 L-Glutamine + 4 ATP + 4 H2O <=> Adenosyl cobyrinate hexaamide + 4 L-Glutamate + 4 Orthophosphate + 4 ADP (R05225, EC 6.3.5.10). Catalysed by adenosylcobyric acid synthase: cobQ (UL82_06470).
Step 3: Adenosyl cobyrinate hexaamide => Adenosyl cobinamide. ATP + Adenosyl cobyrinate hexaamide + (R)-1-Aminopropan-2-ol <=> ADP + Orthophosphate + Adenosyl cobinamide (R07302, EC 6.3.1.10). Catalysed by adenosylcobinamide-phosphate synthase: cobD (UL82_03805).
Step 4: Adenosyl cobinamide => Adenosyl cobinamide phosphate. Adenosyl cobinamide + ATP <=> Adenosyl cobinamide phosphate + ADP (R05221, EC 2.7.1.156). Catalysed by adenosylcobinamide kinase / adenosylcobinamide-phosphate guanylyltransferase: UL82_07185. Alternatively: Adenosyl cobinamide + GTP <=> Adenosyl cobinamide phosphate + GDP (R06558, EC 2.7.1.156). Catalysed by adenosylcobinamide kinase / adenosylcobinamide-phosphate guanylyltransferase: UL82_07185.
  Alternative to steps 3-4: Adenosyl cobyrinate hexaamide => Adenosyl cobinamide phosphate. Adenosyl cobyrinate hexaamide + D-1-Aminopropan-2-ol O-phosphate + ATP <=> Adenosyl cobinamide phosphate + ADP + Orthophosphate (R06529, EC 6.3.1.10). Catalysed by adenosylcobinamide-phosphate synthase: cobD.
Step 5: Adenosyl cobinamide phosphate => Adenosine-GDP-cobinamide. Adenosyl cobinamide phosphate + GTP <=> Adenosine-GDP-cobinamide + Diphosphate (R05222, EC 2.7.7.62). Catalysed by adenosylcobinamide kinase / adenosylcobinamide-phosphate guanylyltransferase: UL82_07185.
Step 6: New starting compound: Dimethylbenzimidazole => N1-(5-Phospho-alpha-D-ribosyl)-5,6-dimethylbenzimidazole. Nicotinate D-ribonucleotide + Dimethylbenzimidazole <=> Nicotinate + N1-(5-Phospho-alpha-D-ribosyl)-5,6-dimethylbenzimidazole + H+ (R04148, EC 2.4.2.21). Catalysed by nicotinate-nucleotide--dimethylbenzimidazole phosphoribosyltransferase: cobT (UL82_07190).
Step 7: N1-(5-Phospho-alpha-D-ribosyl)-5,6-dimethylbenzimidazole => alpha-Ribazole. N1-(5-Phospho-alpha-D-ribosyl)-5,6-dimethylbenzimidazole + H2O <=> alpha-Ribazole + Orthophosphate (R04594, EC 3.1.3.73). Catalysed by ribonuclease H / adenosylcobalamin/alpha-ribazole phosphatase: UL82_03840.
Step 8: Adenosine-GDP-cobinamide + alpha-Ribazole => Cobamide coenzyme. Cobamide coenzyme + GMP <=> Adenosine-GDP-cobinamide + alpha-Ribazole (R05223, EC 2.7.8.26). Catalysed by adenosylcobinamide-GDP ribazoletransferase: cobS (UL82_07195).

## Heme biosynthesis, bacteria, glutamyl-tRNA => coproporphyrin III => heme (module M00926, complete in this genome)
Step 1: L-Glutamyl-tRNA(Glu) => (S)-4-Amino-5-oxopentanoate. L-Glutamyl-tRNA(Glu) + NADPH + H+ <=> (S)-4-Amino-5-oxopentanoate + tRNA(Glu) + NADP+ (R04109, EC 1.2.1.70). Catalysed by glutamyl-tRNA reductase: hemA (UL82_01250).
Step 2: (S)-4-Amino-5-oxopentanoate => 5-Aminolevulinate. 5-Aminolevulinate <=> (S)-4-Amino-5-oxopentanoate (R02272, EC 5.4.3.8). Catalysed by glutamate-1-semialdehyde 2,1-aminomutase: hemL (UL82_01290).
Step 3: 5-Aminolevulinate => Porphobilinogen. 2 5-Aminolevulinate <=> Porphobilinogen + 2 H2O (R00036, EC 4.2.1.24). Catalysed by porphobilinogen synthase: hemB (UL82_01265).
Step 4: Porphobilinogen => Hydroxymethylbilane. 4 Porphobilinogen + H2O <=> Hydroxymethylbilane + 4 Ammonia (R00084, EC 2.5.1.61). Catalysed by hydroxymethylbilane synthase: hemC (UL82_01255).
Step 5: Hydroxymethylbilane => Uroporphyrinogen III. Hydroxymethylbilane <=> Uroporphyrinogen III + H2O (R03165, EC 4.2.1.75). Catalysed by uroporphyrinogen-III synthase: hemD (UL82_01260).
Step 6: Uroporphyrinogen III => Coproporphyrinogen III. Uroporphyrinogen III <=> Coproporphyrinogen III + 4 CO2 (R03197, EC 4.1.1.37). Catalysed by uroporphyrinogen decarboxylase: hemE (UL82_01280).
Step 7: Coproporphyrinogen III => Coproporphyrin III. Coproporphyrinogen III + 3 Oxygen <=> Coproporphyrin III + 3 Hydrogen peroxide (R04178, EC 1.3.3.15). Catalysed by protoporphyrinogen/coproporphyrinogen III oxidase: hemY (UL82_01285).
Step 8: Coproporphyrin III => Fe-coproporphyrin III. Fe-coproporphyrin III + 2 H+ <=> Coproporphyrin III + Fe2+ (R11329, EC 4.99.1.9). Catalysed by protoporphyrin/coproporphyrin ferrochelatase: hemH (UL82_05355).
Step 9: Fe-coproporphyrin III => Heme. Fe-coproporphyrin III + 2 Hydrogen peroxide <=> Heme + 2 CO2 + 4 H2O (R11522, EC 1.3.98.5). Catalysed by hydrogen peroxide-dependent heme synthase: UL82_05975.

## Coenzyme A biosynthesis, pantothenate => CoA (module M00120, complete in this genome)
Step 1: Pantothenate => D-4'-Phosphopantothenate. ATP + Pantothenate <=> ADP + D-4'-Phosphopantothenate (R03018, EC 2.7.1.33). Catalysed by type I pantothenate kinase: coaA (UL82_08060).
Step 2: D-4'-Phosphopantothenate => (R)-4'-Phosphopantothenoyl-L-cysteine. CTP + D-4'-Phosphopantothenate + L-Cysteine <=> CMP + Diphosphate + (R)-4'-Phosphopantothenoyl-L-cysteine (R04231, EC 6.3.2.5). Catalysed by phosphopantothenoylcysteine decarboxylase / phosphopantothenate---cysteine ligase: coaBC (UL82_05625).
Step 3: (R)-4'-Phosphopantothenoyl-L-cysteine => Pantetheine 4'-phosphate. (R)-4'-Phosphopantothenoyl-L-cysteine <=> Pantetheine 4'-phosphate + CO2 (R03269, EC 4.1.1.36). Catalysed by phosphopantothenoylcysteine decarboxylase / phosphopantothenate---cysteine ligase: coaBC.
Step 4: Pantetheine 4'-phosphate => Dephospho-CoA. ATP + Pantetheine 4'-phosphate <=> Diphosphate + Dephospho-CoA (R03035, EC 2.7.7.3). Catalysed by pantetheine-phosphate adenylyltransferase: coaD (UL82_04395).
Step 5: Dephospho-CoA => CoA. ATP + Dephospho-CoA <=> ADP + CoA (R00130, EC 2.7.1.24). Catalysed by dephospho-CoA kinase: coaE (UL82_04675).

## Adenine ribonucleotide biosynthesis, IMP => ADP,ATP (module M00049, complete in this genome)
Step 1: IMP => N6-(1,2-Dicarboxyethyl)-AMP. GTP + IMP + L-Aspartate <=> GDP + Orthophosphate + N6-(1,2-Dicarboxyethyl)-AMP (R01135, EC 6.3.4.4). Catalysed by adenylosuccinate synthase: purA (UL82_09395).
Step 2: N6-(1,2-Dicarboxyethyl)-AMP => AMP. N6-(1,2-Dicarboxyethyl)-AMP <=> Fumarate + AMP (R01083, EC 4.3.2.2). Catalysed by adenylosuccinate lyase: purB (UL82_02785).
Step 3: AMP => ADP. ATP + AMP <=> 2 ADP (R00127, EC 2.7.4.3). Catalysed by adenylate kinase: adk (UL82_01820).
Step 4: ADP => ATP. ATP + NDP <=> ADP + Nucleoside triphosphate (R00331, EC 2.7.4.6). Catalysed by nucleoside-diphosphate kinase: ndk (UL82_03435).

## C1-unit interconversion, prokaryotes (module M00140, complete in this genome)
Step 1: Tetrahydrofolate => 5,10-Methylenetetrahydrofolate. 5,10-Methylenetetrahydrofolate + Glycine + H2O <=> Tetrahydrofolate + L-Serine (R00945, EC 2.1.2.1). Catalysed by glycine hydroxymethyltransferase: glyA (UL82_08055).
Step 2: 5,10-Methylenetetrahydrofolate <=> 5,10-Methenyltetrahydrofolate. 5,10-Methylenetetrahydrofolate + NADP+ <=> 5,10-Methenyltetrahydrofolate + NADPH (R01220, EC 1.5.1.5). Catalysed by methylenetetrahydrofolate dehydrogenase (NADP+) / methenyltetrahydrofolate cyclohydrolase: folD (UL82_02125).
Step 3: 5,10-Methenyltetrahydrofolate <=> 10-Formyltetrahydrofolate. 5,10-Methenyltetrahydrofolate + H2O <=> 10-Formyltetrahydrofolate + H+ (R01655, EC 3.5.4.9). Catalysed by methylenetetrahydrofolate dehydrogenase (NADP+) / methenyltetrahydrofolate cyclohydrolase: folD.
Step 4: 10-Formyltetrahydrofolate => Tetrahydrofolate. Tetrahydrofolate + Formate + ATP <=> ADP + Orthophosphate + 10-Formyltetrahydrofolate (R00943, EC 6.3.4.3). Catalysed by formate--tetrahydrofolate ligase: fhs (UL82_05220).

## Lipoic acid biosynthesis, plants and bacteria, octanoyl-ACP => dihydrolipoyl-E2/H (module M00881, complete in this genome)
Step 1: Octanoyl-[acp] => [Lipoyl-carrier protein E2]-N6-octanoyl-L-lysine. Octanoyl-[acp] + Lipoyl-carrier protein E2 <=> [Lipoyl-carrier protein E2]-N6-octanoyl-L-lysine + Acyl-carrier protein (R12427, EC 2.3.1.181). Catalysed by lipoyl(octanoyl) transferase: lipB (UL82_07235).
Step 2: [Lipoyl-carrier protein E2]-N6-octanoyl-L-lysine => Enzyme N6-(dihydrolipoyl)lysine. [Lipoyl-carrier protein E2]-N6-octanoyl-L-lysine + [Fe-S] cluster scaffold protein carrying a [4Fe-4S]2+ cluster + 2 S-Adenosyl-L-methionine + 2 Reduced [2Fe-2S] ferredoxin + 8 H+ <=> Enzyme N6-(dihydrolipoyl)lysine + [Fe-S] cluster scaffold protein + 2 Hydrogen sulfide + 4 Fe2+ + 2 L-Methionine + 2 5'-Deoxyadenosine + 2 Oxidized [2Fe-2S] ferredoxin (R12423, EC 2.8.1.8). Catalysed by lipoyl synthase: lipA (UL82_07240).
Step 3: From the substrate of step 1: Octanoyl-[acp] => [Glycine cleavage system H]-N6-octanoyl-L-lysine. Octanoyl-[acp] + Glycine cleavage system H <=> [Glycine cleavage system H]-N6-octanoyl-L-lysine + Acyl-carrier protein (R12428, EC 2.3.1.181). Catalysed by lipoyl(octanoyl) transferase: lipB.
Step 4: [Glycine cleavage system H]-N6-octanoyl-L-lysine => Dihydrolipoylprotein. [Glycine cleavage system H]-N6-octanoyl-L-lysine + [Fe-S] cluster scaffold protein carrying a [4Fe-4S]2+ cluster + 2 S-Adenosyl-L-methionine + 2 Reduced [2Fe-2S] ferredoxin + 8 H+ <=> Dihydrolipoylprotein + [Fe-S] cluster scaffold protein + 2 Hydrogen sulfide + 4 Fe2+ + 2 L-Methionine + 2 5'-Deoxyadenosine + 2 Oxidized [2Fe-2S] ferredoxin (R12424, EC 2.8.1.8). Catalysed by lipoyl synthase: lipA.

## Cobalamin biosynthesis, aerobic, uroporphyrinogen III => precorrin 2 => cobyrinate a,c-diamide (module M00925, partly present)
Step 1: Uroporphyrinogen III => Precorrin 2. 2 S-Adenosyl-L-methionine + Uroporphyrinogen III <=> 2 S-Adenosyl-L-homocysteine + Precorrin 2 (R03194, EC 2.1.1.107). Catalysed by uroporphyrin-III C-methyltransferase: UL82_06425.
Step 2: Precorrin 2 => Precorrin 3A. S-Adenosyl-L-methionine + Precorrin 2 <=> S-Adenosyl-L-homocysteine + Precorrin 3A + H+ (R03948, EC 2.1.1.130). Catalysed by precorrin-2 C20-methyltransferase / precorrin-3B C17-methyltransferase: cobIJ (UL82_05120).
Step 3: Precorrin 3A => Precorrin 3B. Precorrin 3A + Oxygen + NADH + H+ <=> Precorrin 3B + NAD+ + H2O (R05217, EC 1.14.13.83). Catalysed by precorrin-3B synthase: UL82_05110.
Step 4: Precorrin 3B => Precorrin 4. S-Adenosyl-L-methionine + Precorrin 3B <=> S-Adenosyl-L-homocysteine + Precorrin 4 (R05180, EC 2.1.1.131). Catalysed by precorrin-2 C20-methyltransferase / precorrin-3B C17-methyltransferase: cobIJ.
Step 5: Precorrin 4 => Precorrin 5. S-Adenosyl-L-methionine + Precorrin 4 <=> S-Adenosyl-L-homocysteine + Precorrin 5 (R05181, EC 2.1.1.133). Catalysed by precorrin-4/cobalt-precorrin-4 C11-methyltransferase: cobM (UL82_05135).
Step 6: Precorrin 5 => Precorrin 6X. Precorrin 6X + Acetate + S-Adenosyl-L-homocysteine <=> Precorrin 5 + S-Adenosyl-L-methionine + H2O (R05219, EC 2.1.1.152). Catalysed by precorrin-6A synthase: cobF (UL82_08555).
Step 7: Precorrin 6X => Precorrin 6Y. Precorrin 6Y + NADP+ <=> Precorrin 6X + NADPH + H+ (R05150, EC 1.3.1.54). Catalysed by precorrin-6A/cobalt-precorrin-6A reductase: cobK (UL82_05130).
Step 8: Precorrin 6Y => Precorrin 8X. 2 S-Adenosyl-L-methionine + Precorrin 6Y <=> 2 S-Adenosyl-L-homocysteine + Precorrin 8X + CO2 (R05149, EC 2.1.1.132). Catalysed by precorrin-6B C5,15-methyltransferase / cobalt-precorrin-6B C5,C15-methyltransferase: cbiE (UL82_05140).
Step 9: Precorrin 8X <=> Hydrogenobyrinate (R05177, EC 5.4.99.61). Catalysed by precorrin-8X/cobalt-precorrin-8 methylmutase: cobH (UL82_05115).
Step 10: Hydrogenobyrinate => Hydrogenobyrinate a,c diamide. Hydrogenobyrinate + 2 L-Glutamine + 2 ATP + 2 H2O <=> Hydrogenobyrinate a,c diamide + 2 Orthophosphate + 2 L-Glutamate + 2 ADP (R05224, EC 6.3.5.9). Catalysed by cobyrinic acid a,c-diamide synthase: cobB (UL82_06430).
Step 11: Hydrogenobyrinate a,c diamide => Cob(II)yrinate a,c diamide. Hydrogenobyrinate a,c diamide + Cobalt ion + ATP + H2O <=> Cob(II)yrinate a,c diamide + Orthophosphate + ADP + H+ (R05227, EC 6.6.1.2). Catalysed by cobaltochelatase CobN: cobN (UL82_05105).

## Heme biosynthesis, plants and bacteria, glutamate => heme (module M00121, partly present)
Step 1: L-Glutamate => L-Glutamyl-tRNA(Glu). tRNA(Glu) + L-Glutamate + ATP <=> L-Glutamyl-tRNA(Glu) + Diphosphate + AMP (R05578, EC 6.1.1.17). Catalysed by glutamyl-tRNA synthetase: gluQ (UL82_00660), gltX (UL82_04215).
Step 2: L-Glutamyl-tRNA(Glu) => (S)-4-Amino-5-oxopentanoate. Reaction R04109 (hemA), as in step 1 of module M00926.
Step 3: (S)-4-Amino-5-oxopentanoate => 5-Aminolevulinate. Reaction R02272 (hemL), as in step 2 of module M00926.
Step 4: 5-Aminolevulinate => Porphobilinogen. Reaction R00036 (hemB), as in step 3 of module M00926.
Step 5: Porphobilinogen => Hydroxymethylbilane. Reaction R00084 (hemC), as in step 4 of module M00926.
Step 6: Hydroxymethylbilane => Uroporphyrinogen III. Reaction R03165 (hemD), as in step 5 of module M00926.
Step 7: Uroporphyrinogen III => Coproporphyrinogen III. Reaction R03197 (hemE), as in step 6 of module M00926.
Step 8: Coproporphyrinogen III => Protoporphyrinogen IX. Reaction R03220 or R06895. No gene is listed for this step.
Step 9: Protoporphyrinogen IX => Protoporphyrin. Protoporphyrinogen IX + 3 Oxygen <=> Protoporphyrin + 3 Hydrogen peroxide (R03222, EC 1.3.3.4). Catalysed by protoporphyrinogen/coproporphyrinogen III oxidase: hemY.
Step 10: Protoporphyrin => Heme. Protoporphyrin + Fe2+ <=> Heme + 2 H+ (R00310, EC 4.98.1.1). Catalysed by protoporphyrin/coproporphyrin ferrochelatase: hemH.

## Riboflavin biosynthesis, plants and bacteria, GTP => riboflavin/FMN/FAD (module M00125, partly present)
Step 1: GTP => 2,5-Diamino-6-(5-phospho-D-ribosylamino)pyrimidin-4(3H)-one. GTP + 4 H2O <=> Formate + 2,5-Diamino-6-(5-phospho-D-ribosylamino)pyrimidin-4(3H)-one + 2 Orthophosphate (R00425, EC 3.5.4.25). Catalysed by 3,4-dihydroxy 2-butanone 4-phosphate synthase / GTP cyclohydrolase II: ribBA (UL82_05580).
Step 2: 2,5-Diamino-6-(5-phospho-D-ribosylamino)pyrimidin-4(3H)-one => 5-Amino-6-(5'-phosphoribosylamino)uracil. 2,5-Diamino-6-(5-phospho-D-ribosylamino)pyrimidin-4(3H)-one + H2O <=> 5-Amino-6-(5'-phosphoribosylamino)uracil + Ammonia (R03459, EC 3.5.4.26). Catalysed by diaminohydroxyphosphoribosylaminopyrimidine deaminase / 5-amino-6-(5-phosphoribosylamino)uracil reductase: ribD (UL82_05590).
Step 3: 5-Amino-6-(5'-phosphoribosylamino)uracil => 5-Amino-6-(5'-phospho-D-ribitylamino)uracil. 5-Amino-6-(5'-phospho-D-ribitylamino)uracil + NADP+ <=> 5-Amino-6-(5'-phosphoribosylamino)uracil + NADPH + H+ (R03458, EC 1.1.1.193). Catalysed by diaminohydroxyphosphoribosylaminopyrimidine deaminase / 5-amino-6-(5-phosphoribosylamino)uracil reductase: ribD.
Step 4: 5-Amino-6-(5'-phospho-D-ribitylamino)uracil => 5-Amino-6-(1-D-ribitylamino)uracil. Reaction R07280. No gene is listed for this step.
Step 5: New starting compound: D-Ribulose 5-phosphate => L-3,4-Dihydroxybutan-2-one 4-phosphate. D-Ribulose 5-phosphate <=> L-3,4-Dihydroxybutan-2-one 4-phosphate + Formate (R07281, EC 4.1.99.12). Catalysed by 3,4-dihydroxy 2-butanone 4-phosphate synthase / GTP cyclohydrolase II: ribBA.
Step 6: 5-Amino-6-(1-D-ribitylamino)uracil + L-3,4-Dihydroxybutan-2-one 4-phosphate => 6,7-Dimethyl-8-(D-ribityl)lumazine. 5-Amino-6-(1-D-ribitylamino)uracil + L-3,4-Dihydroxybutan-2-one 4-phosphate <=> 6,7-Dimethyl-8-(D-ribityl)lumazine + 2 H2O + Orthophosphate (R04457, EC 2.5.1.78). Catalysed by 6,7-dimethyl-8-ribityllumazine synthase: ribH (UL82_05575).
Step 7: 6,7-Dimethyl-8-(D-ribityl)lumazine => Riboflavin. 2 6,7-Dimethyl-8-(D-ribityl)lumazine <=> Riboflavin + 5-Amino-6-(1-D-ribitylamino)uracil (R00066, EC 2.5.1.9). Catalysed by riboflavin synthase: ribE (UL82_05585).
Step 8: Riboflavin => FMN. ATP + Riboflavin <=> ADP + FMN (R00549, EC 2.7.1.26). Catalysed by riboflavin kinase / FMN adenylyltransferase: ribF (UL82_06355).
Step 9: FMN => FAD. ATP + FMN <=> Diphosphate + FAD (R00161, EC 2.7.7.2). Catalysed by riboflavin kinase / FMN adenylyltransferase: ribF.

## Menaquinone biosynthesis, chorismate (+ polyprenyl-PP) => menaquinol (module M00116, partly present)
Step 1: Chorismate <=> Isochorismate. Reaction R01717. No gene is listed for this step.
Step 2: Isochorismate => 2-Succinyl-5-enolpyruvyl-6-hydroxy-3-cyclohexene-1-carboxylate. Isochorismate + 2-Oxoglutarate <=> 2-Succinyl-5-enolpyruvyl-6-hydroxy-3-cyclohexene-1-carboxylate + CO2 (R08165, EC 2.2.1.9). Catalysed by 2-succinyl-5-enolpyruvyl-6-hydroxy-3-cyclohexene-1-carboxylate synthase: menD (UL82_01355).
Step 3: 2-Succinyl-5-enolpyruvyl-6-hydroxy-3-cyclohexene-1-carboxylate => (1R,6R)-6-Hydroxy-2-succinylcyclohexa-2,4-diene-1-carboxylate. Reaction R08166. No gene is listed for this step.
Step 4: (1R,6R)-6-Hydroxy-2-succinylcyclohexa-2,4-diene-1-carboxylate => 2-Succinylbenzoate. 2-Succinylbenzoate + H2O <=> (1R,6R)-6-Hydroxy-2-succinylcyclohexa-2,4-diene-1-carboxylate (R04031, EC 4.2.1.113). Catalysed by o-succinylbenzoate synthase: menC (UL82_01350).
Step 5: 2-Succinylbenzoate => 2-Succinylbenzoyl-CoA. ATP + 2-Succinylbenzoate + CoA <=> AMP + Diphosphate + 2-Succinylbenzoyl-CoA (R04030, EC 6.2.1.26). Catalysed by o-succinylbenzoate---CoA ligase: menE (UL82_01340).
Step 6: 2-Succinylbenzoyl-CoA => 1,4-Dihydroxy-2-naphthoyl-CoA. 2-Succinylbenzoyl-CoA <=> 1,4-Dihydroxy-2-naphthoyl-CoA + H2O (R07263, EC 4.1.3.36). Catalysed by naphthoate synthase: menB (UL82_01345).
Step 7: 1,4-Dihydroxy-2-naphthoyl-CoA => 1,4-Dihydroxy-2-naphthoate. 1,4-Dihydroxy-2-naphthoyl-CoA + H2O <=> 1,4-Dihydroxy-2-naphthoate + CoA (R07262, EC 3.1.2.28). Catalysed by 1,4-dihydroxy-2-naphthoyl-CoA hydrolase: UL82_05030.
Step 8: 1,4-Dihydroxy-2-naphthoate + all-trans-Polyprenyl diphosphate => Demethylmenaquinol. all-trans-Polyprenyl diphosphate + 1,4-Dihydroxy-2-naphthoate <=> Demethylmenaquinol + Diphosphate + CO2 (R10757, EC 2.5.1.74). Catalysed by 1,4-dihydroxy-2-naphthoate polyprenyltransferase: menA (UL82_01335).
Step 9: Demethylmenaquinol => Menaquinol. Demethylmenaquinol + S-Adenosyl-L-methionine <=> Menaquinol + S-Adenosyl-L-homocysteine (R09736, EC 2.1.1.163). Catalysed by demethylmenaquinone methyltransferase / 2-methoxy-6-polyprenyl-1,4-benzoquinol methylase: ubiE (UL82_01370).

## Tetrahydrofolate biosynthesis, mediated by ribA and trpF, GTP => THF (module M00840, partly present)
Step 1: GTP => 2,5-Diamino-6-(5-phospho-D-ribosylamino)pyrimidin-4(3H)-one. Reaction R00425 (ribBA), as in step 1 of module M00125.
Step 2: 2,5-Diamino-6-(5-phospho-D-ribosylamino)pyrimidin-4(3H)-one => Dihydroneopterin phosphate. Reaction R11072. No gene is listed for this step.
Step 3: Dihydroneopterin phosphate => 7,8-Dihydroneopterin. Reaction R04621. No gene is listed for this step.
Step 4: 7,8-Dihydroneopterin => 6-(Hydroxymethyl)-7,8-dihydropterin. 7,8-Dihydroneopterin <=> Glycolaldehyde + 6-(Hydroxymethyl)-7,8-dihydropterin (R03504, EC 4.1.2.25). Catalysed by 7,8-dihydroneopterin aldolase/epimerase/oxygenase: UL82_02575.
Step 5: 6-(Hydroxymethyl)-7,8-dihydropterin => 6-Hydroxymethyl-7,8-dihydropterin diphosphate. ATP + 6-(Hydroxymethyl)-7,8-dihydropterin <=> AMP + 6-Hydroxymethyl-7,8-dihydropterin diphosphate (R03503, EC 2.7.6.3). Catalysed by 2-amino-4-hydroxy-6-hydroxymethyldihydropteridine diphosphokinase: folK (UL82_02580).
Step 6: From the product of step 4: 6-(Hydroxymethyl)-7,8-dihydropterin => Dihydropteroate. 6-(Hydroxymethyl)-7,8-dihydropterin + 4-Aminobenzoate <=> Dihydropteroate + H2O (R03066, EC 2.5.1.15). Catalysed by dihydropteroate synthase: folP1 (UL82_02570), folP2 (UL82_07765).
Step 7: From the product of step 5: 6-Hydroxymethyl-7,8-dihydropterin diphosphate => Dihydropteroate. 6-Hydroxymethyl-7,8-dihydropterin diphosphate + 4-Aminobenzoate <=> Diphosphate + Dihydropteroate (R03067, EC 2.5.1.15). Catalysed by dihydropteroate synthase: folP1, folP2.
Step 8: Dihydropteroate => Dihydrofolate. ATP + Dihydropteroate + L-Glutamate <=> ADP + Orthophosphate + Dihydrofolate (R02237, EC 6.3.2.12, 6.3.2.17). Catalysed by dihydrofolate synthase / folylpolyglutamate synthase: folC (UL82_03420).
Step 9: Dihydrofolate <=> Tetrahydrofolate. Tetrahydrofolate + NAD+ <=> Dihydrofolate + NADH + H+ (R00936, EC 1.5.1.3). Catalysed by dihydrofolate reductase: folA (UL82_08540). Alternatively: Tetrahydrofolate + NADP+ <=> Dihydrofolate + NADPH + H+ (R00939, EC 1.5.1.3). Catalysed by dihydrofolate reductase: folA.

## De novo pyrimidine biosynthesis, glutamine (+ PRPP) => UMP (module M00051, partly present)
Step 1: L-Glutamine => Carbamoyl phosphate. 2 ATP + L-Glutamine + HCO3- + H2O <=> 2 ADP + Orthophosphate + L-Glutamate + Carbamoyl phosphate (R00575, EC 6.3.5.5). Catalysed by carbamoyl-phosphate synthase large subunit: carB (UL82_05650); carbamoyl-phosphate synthase small subunit: carA (UL82_05655).
Step 2: Carbamoyl phosphate => N-Carbamoyl-L-aspartate. Carbamoyl phosphate + L-Aspartate <=> Orthophosphate + N-Carbamoyl-L-aspartate (R01397, EC 2.1.3.2). Catalysed by aspartate carbamoyltransferase catalytic subunit: pyrB (UL82_05665).
Step 3: N-Carbamoyl-L-aspartate => (S)-Dihydroorotate. (S)-Dihydroorotate + H2O <=> N-Carbamoyl-L-aspartate (R01993, EC 3.5.2.3). Catalysed by dihydroorotase: pyrC (UL82_05660).
Step 4: (S)-Dihydroorotate => Orotate. (S)-Dihydroorotate + Quinone <=> Orotate + Hydroquinone (R01868, EC 1.3.5.2). Catalysed by dihydroorotate dehydrogenase: pyrD (UL82_05275).
Step 5: Orotate + 5-Phospho-alpha-D-ribose 1-diphosphate => Orotidine 5'-phosphate. Orotidine 5'-phosphate + Diphosphate <=> Orotate + 5-Phospho-alpha-D-ribose 1-diphosphate (R01870, EC 2.4.2.10). Catalysed by orotate phosphoribosyltransferase: pyrE (UL82_09440).
Step 6: Orotidine 5'-phosphate => UMP. Orotidine 5'-phosphate <=> UMP + CO2 (R00965, EC 4.1.1.23). Catalysed by orotidine-5'-phosphate decarboxylase: pyrF (UL82_05645).

## Molybdenum cofactor biosynthesis, GTP => molybdenum cofactor (module M00880, partly present)
Step 1: GTP => (8S)-3',8-Cyclo-7,8-dihydroguanosine 5'-triphosphate. GTP + S-Adenosyl-L-methionine + Reduced acceptor <=> (8S)-3',8-Cyclo-7,8-dihydroguanosine 5'-triphosphate + 5'-Deoxyadenosine + L-Methionine + Acceptor (R09394, EC 4.1.99.22). Catalysed by GTP 3',8-cyclase: moaA (UL82_10590).
Step 2: (8S)-3',8-Cyclo-7,8-dihydroguanosine 5'-triphosphate => Precursor Z. (8S)-3',8-Cyclo-7,8-dihydroguanosine 5'-triphosphate + H2O <=> Precursor Z + Diphosphate (R11372, EC 4.6.1.17). Catalysed by cyclic pyranopterin monophosphate synthase: moaC (UL82_10525).
Step 3: Precursor Z => Molybdopterin. Precursor Z + 2 Thiocarboxy-[sulfur-carrier protein] <=> Molybdopterin + 2 Sulfur-carrier protein (R09395, EC 2.8.1.12). Catalysed by molybdopterin synthase catalytic subunit: UL82_10540.
Step 4: Molybdopterin => Adenylated molybdopterin. Reaction R09726. No gene is listed for this step.
Step 5: Adenylated molybdopterin => Molybdoenzyme molybdenum cofactor. Adenylated molybdopterin + Molybdate <=> Molybdoenzyme molybdenum cofactor + AMP + H2O (R09735, EC 2.10.1.1). Catalysed by molybdopterin molybdotransferase: moeA1 (UL82_08360), moeA2 (UL82_10530).

## Pyrimidine ribonucleotide biosynthesis, UMP => UDP/UTP,CDP/CTP (module M00052, partly present)
Step 1: UMP <=> UDP. ATP + UMP <=> ADP + UDP (R00158, EC 2.7.4.22). Catalysed by uridylate kinase: pyrH (UL82_06525).
Step 2: UDP <=> UTP. ATP + UDP <=> ADP + UTP (R00156, EC 2.7.4.6). Catalysed by nucleoside-diphosphate kinase: ndk.
Step 3: UTP => CTP. Reaction R00571 or R00573. No gene is listed for this step.
Step 4: CTP <=> CDP. ATP + CDP <=> ADP + CTP (R00570, EC 2.7.4.6). Catalysed by nucleoside-diphosphate kinase: ndk.

## Pantothenate biosynthesis, valine/L-aspartate => pantothenate (module M00119, partly present)
Step 1: L-Valine <=> 3-Methyl-2-oxobutanoic acid. L-Valine + 2-Oxoglutarate <=> 3-Methyl-2-oxobutanoic acid + L-Glutamate (R01214, EC 2.6.1.42). Catalysed by branched-chain amino acid aminotransferase: ilvE (UL82_07200).
Step 2: 3-Methyl-2-oxobutanoic acid => 2-Dehydropantoate. Reaction R01226. No gene is listed for this step.
Step 3: 2-Dehydropantoate => (R)-Pantoate. (R)-Pantoate + NADP+ <=> 2-Dehydropantoate + NADPH + H+ (R02472, EC 1.1.1.169). Catalysed by 2-dehydropantoate 2-reductase: panE (UL82_07905).
Step 4: New starting compound: L-Aspartate => beta-Alanine. Reaction R00489. No gene is listed for this step.
Step 5: (R)-Pantoate + beta-Alanine => Pantothenate. ATP + (R)-Pantoate + beta-Alanine <=> AMP + Diphosphate + Pantothenate (R02473, EC 6.3.2.1). Catalysed by pantoate--beta-alanine ligase: UL82_02600.

## Biotin biosynthesis, pimeloyl-ACP/CoA => biotin (module M00123, partly present)
Step 1: Pimeloyl-[acyl-carrier protein] => 8-Amino-7-oxononanoate. Reaction R10124. No gene is listed for this step.
Step 2: New starting compound: Pimeloyl-CoA => 8-Amino-7-oxononanoate. Reaction R03210. No gene is listed for this step.
Step 3: 8-Amino-7-oxononanoate => 7,8-Diaminononanoate. S-Adenosyl-L-methionine + 8-Amino-7-oxononanoate <=> S-Adenosyl-4-methylthio-2-oxobutanoate + 7,8-Diaminononanoate (R03231, EC 2.6.1.62). Catalysed by adenosylmethionine---8-amino-7-oxononanoate aminotransferase: bioA (UL82_00205).
Step 4: 7,8-Diaminononanoate => Dethiobiotin. ATP + 7,8-Diaminononanoate + CO2 <=> ADP + Orthophosphate + Dethiobiotin (R03182, EC 6.3.3.3). Catalysed by dethiobiotin synthetase: bioD (UL82_00200).
Step 5: Dethiobiotin => Biotin. Dethiobiotin + Sulfur donor + 2 S-Adenosyl-L-methionine + 2 e- + 2 H+ <=> Biotin + 2 L-Methionine + 2 5'-Deoxyadenosine (R01078, EC 2.8.1.6). Catalysed by biotin synthase: bioB1 (UL82_00235).

## Further reactions
  Cobalt-sirohydrochlorin => Cobalt-factor III. Cobalt-sirohydrochlorin + S-Adenosyl-L-methionine <=> Cobalt-factor III + S-Adenosyl-L-homocysteine (R05808, EC 2.1.1.151). Catalysed by precorrin-2 C20-methyltransferase / precorrin-3B C17-methyltransferase: cobIJ.
  Cobalt-precorrin 4 => Cobalt-precorrin 5A. Cobalt-precorrin 4 + S-Adenosyl-L-methionine <=> Cobalt-precorrin 5A + S-Adenosyl-L-homocysteine (R05810, EC 2.1.1.271). Catalysed by precorrin-4/cobalt-precorrin-4 C11-methyltransferase: cobM.
  Cobalt-precorrin 6 => Cobalt-dihydro-precorrin 6. Cobalt-precorrin 6 + NADH + H+ <=> Cobalt-dihydro-precorrin 6 + NAD+ (R05812, EC 1.3.1.106). Catalysed by precorrin-6A/cobalt-precorrin-6A reductase: cobK.
  Cobalt-dihydro-precorrin 6 => Cobalt-precorrin 7. Cobalt-dihydro-precorrin 6 + S-Adenosyl-L-methionine <=> Cobalt-precorrin 7 + S-Adenosyl-L-homocysteine + CO2 (R07774, EC 2.1.1.196). Catalysed by precorrin-6B C5,15-methyltransferase / cobalt-precorrin-6B C5,C15-methyltransferase: cbiE.
  Cobalt-precorrin 7 => Cobalt-precorrin 8. Cobalt-precorrin 7 + S-Adenosyl-L-methionine <=> Cobalt-precorrin 8 + S-Adenosyl-L-homocysteine (R07775, EC 2.1.1.289). Catalysed by precorrin-6B C5,15-methyltransferase / cobalt-precorrin-6B C5,C15-methyltransferase: cbiE.
  Cobalt-precorrin 8 <=> Cobyrinate (R05814, EC 5.4.99.60). Catalysed by precorrin-8X/cobalt-precorrin-8 methylmutase: cobH.
  Cobyrinate => Cob(II)yrinate a,c diamide. Cobyrinate + 2 L-Glutamine + 2 ATP + 2 H2O <=> Cob(II)yrinate a,c diamide + 2 L-Glutamate + 2 ADP + 2 Orthophosphate (R05815, EC 6.3.5.11). Catalysed by cobyrinic acid a,c-diamide synthase: cobB.
  Thiamin monophosphate => Thiamin diphosphate. ATP + Thiamin monophosphate <=> ADP + Thiamin diphosphate (R00617, EC 2.7.4.16). Catalysed by thiamine-monophosphate kinase: thiL (UL82_04365).
  2-Methoxy-6-all-trans-polyprenyl-1,4-benzoquinol => 5-Methoxy-2-methyl-3-(all-trans-polyprenyl)benzene-1,4-diol. S-Adenosyl-L-methionine + 2-Methoxy-6-all-trans-polyprenyl-1,4-benzoquinol <=> S-Adenosyl-L-homocysteine + 5-Methoxy-2-methyl-3-(all-trans-polyprenyl)benzene-1,4-diol (R09737, EC 2.1.1.201). Catalysed by demethylmenaquinone methyltransferase / 2-methoxy-6-polyprenyl-1,4-benzoquinol methylase: ubiE.
  Nicotinate D-ribonucleotide => Deamino-NAD+. ATP + Nicotinate D-ribonucleotide <=> Diphosphate + Deamino-NAD+ (R03005, EC 2.7.7.18). Catalysed by nicotinate-nucleotide adenylyltransferase: nadD (UL82_03490).
  Deamino-NAD+ => NAD+. ATP + Deamino-NAD+ + Ammonia <=> AMP + Diphosphate + NAD+ (R00189, EC 6.3.1.5). Catalysed by NAD+ synthase: nadE (UL82_03020).
  D-Fructose 6-phosphate => D-Mannose 6-phosphate. D-Mannose 6-phosphate <=> D-Fructose 6-phosphate (R00772, EC 5.3.1.8). Catalysed by mannose-6-phosphate isomerase: manA (UL82_02385).
  D-Mannose 1-phosphate => GDP-mannose. GTP + D-Mannose 1-phosphate <=> Diphosphate + GDP-mannose (R00885, EC 2.7.7.13). Catalysed by mannose-1-phosphate guanylyltransferase: UL82_02355.
  D-Glucose 1-phosphate => UDP-glucose. UTP + D-Glucose 1-phosphate <=> Diphosphate + UDP-glucose (R00289, EC 2.7.7.9). Catalysed by UTP--glucose-1-phosphate uridylyltransferase: galU (UL82_08365).
  UDP-glucose => UDP-glucuronate. UDP-glucose + H2O + 2 NAD+ <=> UDP-glucuronate + 2 NADH + 2 H+ (R00286, EC 1.1.1.22). Catalysed by UDPglucose 6-dehydrogenase: rkpK (UL82_09635).
  2-Oxo-3-hydroxy-4-phosphobutanoate <=> O-Phospho-4-hydroxy-L-threonine. O-Phospho-4-hydroxy-L-threonine + 2-Oxoglutarate <=> 2-Oxo-3-hydroxy-4-phosphobutanoate + L-Glutamate (R05085, EC 2.6.1.52). Catalysed by phosphoserine aminotransferase: serC (UL82_08630).
  8-Amino-7-(carboxyamino)nonanoate => Dethiobiotin. 8-Amino-7-(carboxyamino)nonanoate + ATP <=> Dethiobiotin + ADP + Orthophosphate (R12934, EC 6.3.3.3). Catalysed by dethiobiotin synthetase: bioD.
  D-Ribose 5-phosphate + D-Glyceraldehyde 3-phosphate + L-Glutamine => Pyridoxal phosphate. D-Ribose 5-phosphate + D-Glyceraldehyde 3-phosphate + L-Glutamine <=> Pyridoxal phosphate + L-Glutamate + 3 H2O + Orthophosphate (R10089, EC 4.3.3.6). Catalysed by pyridoxal 5'-phosphate synthase pdxS subunit: pdxS (UL82_03260); pyridoxal 5'-phosphate synthase pdxT subunit: pdxT (UL82_03265).
  4-Amino-4-deoxychorismate => 4-Aminobenzoate. 4-Amino-4-deoxychorismate <=> 4-Aminobenzoate + Pyruvate (R05553, EC 4.1.3.38). Catalysed by 4-amino-4-deoxychorismate lyase: UL82_02855.
  Heme => Heme O. Heme + H2O + trans,trans-Farnesyl diphosphate <=> Heme O + Diphosphate (R07411, EC 2.5.1.141). Catalysed by heme o synthase: ctaB (UL82_05495).
  Heme O => Heme A. Heme O + H2O + 2 Acceptor <=> Heme A + 2 Reduced acceptor (R07412, EC 1.17.99.9). Catalysed by heme a synthase: ctaA (UL82_05490).
  GTP => 7,8-Dihydroneopterin 3'-triphosphate. GTP + H2O <=> 7,8-Dihydroneopterin 3'-triphosphate + Formate (R00424, EC 3.5.4.16). Catalysed by GTP cyclohydrolase IA: folE (UL82_02565).
  NAD+ => NADP+. ATP + NAD+ <=> ADP + NADP+ (R00104, EC 2.7.1.23). Catalysed by NAD+ kinase: ppnK (UL82_04860).
  Dihydrofolate <=> Folate. Dihydrofolate + NAD+ <=> Folate + NADH + H+ (R02235, EC 1.5.1.3). Catalysed by dihydrofolate reductase: folA.
  Folate => Tetrahydrofolate. Tetrahydrofolate + 2 NAD+ <=> Folate + 2 NADH + 2 H+ (R00937, EC 1.5.1.3). Catalysed by dihydrofolate reductase: folA.
  Tetrahydrofolate <=> THF-L-glutamate. ATP + Tetrahydrofolate + L-Glutamate <=> ADP + Orthophosphate + THF-L-glutamate (R00942, EC 6.3.2.17). Catalysed by dihydrofolate synthase / folylpolyglutamate synthase: folC.
  Folate => Tetrahydrofolate. Tetrahydrofolate + 2 NADP+ <=> Folate + 2 NADPH + 2 H+ (R00940, EC 1.5.1.3). Catalysed by dihydrofolate reductase: folA.
  Dihydrofolate <=> Folate. Dihydrofolate + NADP+ <=> Folate + NADPH + H+ (R02236, EC 1.5.1.3). Catalysed by dihydrofolate reductase: folA.
  Enzyme N6-(dihydrolipoyl)lysine <=> Enzyme N6-(lipoyl)lysine. Enzyme N6-(dihydrolipoyl)lysine + NAD+ <=> Enzyme N6-(lipoyl)lysine + NADH + H+ (R07618, EC 1.8.1.4). Catalysed by dihydrolipoyl dehydrogenase: lpd (UL82_01120).
  Pyridoxal <=> Pyridoxal phosphate. ATP + Pyridoxal <=> ADP + Pyridoxal phosphate (R00174, EC 2.7.1.35). Catalysed by pyridoxine kinase: pdxY (UL82_03715).
  L-Methionine => S-Adenosyl-L-methionine. Orthophosphate + Diphosphate + S-Adenosyl-L-methionine <=> ATP + L-Methionine + H2O (R00177, EC 2.5.1.6). Catalysed by S-adenosylmethionine synthetase: metK (UL82_05620).
  Nicotinamide => Nicotinate. Nicotinamide + H2O <=> Nicotinate + Ammonia (R01268, EC 3.5.1.19). Catalysed by nicotinamidase/pyrazinamidase: yddQ (UL82_03175).
  Nicotinate => Nicotinate D-ribonucleotide. Nicotinate D-ribonucleotide + Diphosphate + ADP + Orthophosphate <=> Nicotinate + 5-Phospho-alpha-D-ribose 1-diphosphate + ATP + H2O + H+ (R01724, EC 6.3.4.21). Catalysed by nicotinate phosphoribosyltransferase: pncB1 (UL82_03085).
  Cob(I)alamin => Cobamide coenzyme. ATP + Cob(I)alamin <=> Triphosphate + Cobamide coenzyme (R01492, EC 2.5.1.17). Catalysed by cob(I)alamin adenosyltransferase: UL82_02950; cob(I)alamin adenosyltransferase: cobO.
  Pyridoxine <=> Pyridoxine phosphate. ATP + Pyridoxine <=> ADP + Pyridoxine phosphate (R01909, EC 2.7.1.35). Catalysed by pyridoxine kinase: pdxY.
  L-Cysteine => [Enzyme]-S-sulfanylcysteine. [Enzyme]-cysteine + L-Cysteine <=> [Enzyme]-S-sulfanylcysteine + L-Alanine (R07460, EC 2.8.1.7). Catalysed by cysteine desulfurase: nifS (UL82_03950).
  Octanoic acid => [Lipoyl-carrier protein E2]-N6-octanoyl-L-lysine. ATP + Octanoic acid + Lipoyl-carrier protein E2 <=> [Lipoyl-carrier protein E2]-N6-octanoyl-L-lysine + AMP + Diphosphate (R12429, EC 6.3.1.20). Catalysed by lipoate---protein ligase: UL82_07605.
  7,8-Dihydrobiopterin => Tetrahydrobiopterin. Tetrahydrobiopterin + NADP+ <=> 7,8-Dihydrobiopterin + NADPH + H+ (R11765, EC 1.5.1.3). Catalysed by dihydrofolate reductase: folA.
  THF-polyglutamate <=> THF-polyglutamate. ATP + THF-polyglutamate(n) + L-Glutamate <=> ADP + Orthophosphate + THF-polyglutamate(n+1) (R04241, EC 6.3.2.17). Catalysed by dihydrofolate synthase / folylpolyglutamate synthase: folC.

## Modules complete in this genome
  Adenine ribonucleotide biosynthesis, IMP => ADP,ATP (M00049)
  C1-unit interconversion, prokaryotes (M00140)
  Coenzyme A biosynthesis, pantothenate => CoA (M00120)
  Cobalamin biosynthesis, cobyrinate a,c-diamide => cobalamin (M00122)
  Lipoic acid biosynthesis, plants and bacteria, octanoyl-ACP => dihydrolipoyl-E2/H (M00881)
  Heme biosynthesis, bacteria, glutamyl-tRNA => coproporphyrin III => heme (M00926)
  Pyridoxal phosphate biosynthesis, R5P + glyceraldehyde-3P + glutamine => pyridoxal-P (M00916)
